# Phenylalanine, tyrosine and tryptophan biosynthesis - Paenibacillus sp. FSL R7-0273
KEGG pathway paea00400
Organism: Paenibacillus sp. FSL R7-0273 (Prokaryotes > Bacteria > Bacilli > Paenibacillus)
The steps and any description are KEGG's general ones. This genome's genes are matched to them by orthology.
Class: Metabolism > Amino acid metabolism

[Shikimate pathway, phosphoenolpyruvate + erythrose-4P => chorismate (module M00022, complete in this genome)]
(1) Phosphoenolpyruvate + D-Erythrose 4-phosphate => 2-Dehydro-3-deoxy-D-arabino-heptonate 7-phosphate. Phosphoenolpyruvate + D-Erythrose 4-phosphate + H2O <=> 2-Dehydro-3-deoxy-D-arabino-heptonate 7-phosphate + Orthophosphate (R01826, EC 2.5.1.54). Catalysed by 3-deoxy-7-phosphoheptulonate synthase: R70723_09585; 3-deoxy-7-phosphoheptulonate synthase / chorismate mutase: R70723_28775.
(2) 2-Dehydro-3-deoxy-D-arabino-heptonate 7-phosphate => 3-Dehydroquinate. 2-Dehydro-3-deoxy-D-arabino-heptonate 7-phosphate <=> 3-Dehydroquinate + Orthophosphate (R03083, EC 4.2.3.4). Catalysed by 3-dehydroquinate synthase: R70723_04275, R70723_21335.
(3) 3-Dehydroquinate <=> 3-Dehydroshikimate. 3-Dehydroquinate <=> 3-Dehydroshikimate + H2O (R03084, EC 4.2.1.10). Catalysed by 3-dehydroquinate dehydratase I: R70723_03780.
(4) 3-Dehydroshikimate <=> Shikimate. Shikimate + NADP+ <=> 3-Dehydroshikimate + NADPH + H+ (R02413, EC 1.1.1.25). Catalysed by shikimate dehydrogenase: R70723_08505.
(5) Shikimate => Shikimate 3-phosphate. ATP + Shikimate <=> ADP + Shikimate 3-phosphate (R02412, EC 2.7.1.71). Catalysed by shikimate kinase: R70723_13370.
(6) Shikimate 3-phosphate <=> 5-O-(1-Carboxyvinyl)-3-phosphoshikimate. Phosphoenolpyruvate + Shikimate 3-phosphate <=> Orthophosphate + 5-O-(1-Carboxyvinyl)-3-phosphoshikimate (R03460, EC 2.5.1.19). Catalysed by 3-phosphoshikimate 1-carboxyvinyltransferase: R70723_13380.
(7) 5-O-(1-Carboxyvinyl)-3-phosphoshikimate => Chorismate. 5-O-(1-Carboxyvinyl)-3-phosphoshikimate <=> Chorismate + Orthophosphate (R01714, EC 4.2.3.5). Catalysed by chorismate synthase: R70723_21340.

[Tryptophan biosynthesis, chorismate => tryptophan (module M00023, partly present)]
(1) Chorismate => Anthranilate. Chorismate + Ammonia <=> Anthranilate + Pyruvate + H2O (R00985, EC 4.1.3.27). Catalysed by anthranilate synthase component I: R70723_21325. Alternatively: Chorismate + L-Glutamine <=> Anthranilate + Pyruvate + L-Glutamate (R00986, EC 4.1.3.27). Catalysed by anthranilate synthase component I: R70723_21325.
(2) Anthranilate <=> N-(5-Phospho-D-ribosyl)anthranilate. N-(5-Phospho-D-ribosyl)anthranilate + Diphosphate <=> Anthranilate + 5-Phospho-alpha-D-ribose 1-diphosphate (R01073, EC 2.4.2.18). Catalysed by anthranilate phosphoribosyltransferase: R70723_15475, R70723_21320.
(3) N-(5-Phospho-D-ribosyl)anthranilate <=> 1-(2-Carboxyphenylamino)-1-deoxy-D-ribulose 5-phosphate (R03509, EC 5.3.1.24). Catalysed by phosphoribosylanthranilate isomerase: R70723_21310.
(4) 1-(2-Carboxyphenylamino)-1-deoxy-D-ribulose 5-phosphate <=> Indoleglycerol phosphate. 1-(2-Carboxyphenylamino)-1-deoxy-D-ribulose 5-phosphate <=> Indoleglycerol phosphate + CO2 + H2O (R03508, EC 4.1.1.48). Catalysed by indole-3-glycerol phosphate synthase: R70723_21315.
(5) Indoleglycerol phosphate <=> L-Tryptophan. L-Serine + Indoleglycerol phosphate <=> L-Tryptophan + D-Glyceraldehyde 3-phosphate + H2O (R02722, EC 4.2.1.20). Catalysed by tryptophan synthase alpha chain: R70723_21300; tryptophan synthase beta chain: R70723_21305.

[Phenylalanine biosynthesis, chorismate => phenylpyruvate => phenylalanine (module M00024, partly present)]
(1) Chorismate <=> Prephenate (R01715, EC 5.4.99.5). Catalysed by chorismate mutase: R70723_21330; chorismate mutase: R70723_25870; 3-deoxy-7-phosphoheptulonate synthase / chorismate mutase: R70723_28775.
(2) Prephenate => Phenylpyruvate. Prephenate <=> Phenylpyruvate + H2O + CO2 (R01373, EC 4.2.1.51). Catalysed by prephenate dehydratase: R70723_25855.
(3) Phenylpyruvate <=> L-Phenylalanine. L-Phenylalanine + 2-Oxoglutarate <=> Phenylpyruvate + L-Glutamate (R00694, EC 2.6.1.9). Catalysed by histidinol-phosphate aminotransferase: R70723_21295.

[Tyrosine biosynthesis, chorismate => HPP => tyrosine (module M00025, partly present)]
(1) Chorismate <=> Prephenate. Reaction R01715 (R70723_21330, R70723_25870, R70723_28775), as in step 1 of module M00024.
(2) Prephenate <=> 3-(4-Hydroxyphenyl)pyruvate. Prephenate + NAD+ <=> 3-(4-Hydroxyphenyl)pyruvate + CO2 + NADH + H+ (R01728, EC 1.3.1.12). Catalysed by prephenate dehydrogenase: R70723_21290.
(3) 3-(4-Hydroxyphenyl)pyruvate <=> L-Tyrosine. L-Tyrosine + 2-Oxoglutarate <=> 3-(4-Hydroxyphenyl)pyruvate + L-Glutamate (R00734, EC 2.6.1.9). Catalysed by histidinol-phosphate aminotransferase: R70723_21295.

[Further reactions]
L-Arogenate => L-Phenylalanine. L-Arogenate <=> L-Phenylalanine + H2O + CO2 (R00691, EC 4.2.1.51). Catalysed by prephenate dehydratase: R70723_25855.
Indoleglycerol phosphate <=> Indole. Indoleglycerol phosphate <=> Indole + D-Glyceraldehyde 3-phosphate (R02340, EC 4.2.1.20). Catalysed by tryptophan synthase alpha chain: R70723_21300; tryptophan synthase beta chain: R70723_21305.
Indole => L-Tryptophan. L-Serine + Indole <=> L-Tryptophan + H2O (R00674, EC 4.2.1.20). Catalysed by tryptophan synthase alpha chain: R70723_21300; tryptophan synthase beta chain: R70723_21305.

[Modules complete in this genome]
Shikimate pathway, phosphoenolpyruvate + erythrose-4P => chorismate (M00022)
